Viral life cycle - HIV-1 - Salmonella enterica subsp. enterica serovar Agona SL483
KEGG pathway sea03250
Organism: Salmonella enterica subsp. enterica serovar Agona SL483 (Prokaryotes > Bacteria > Enterobacteria > Salmonella)
Genes are placed on KEGG's reference pathway by orthology. The organism may not use every step.
Class: Genetic Information Processing > Information processing in viruses

Genes
  ppiA (SeAg_B3669): peptidyl-prolyl cis-trans isomerase [K03767; EC 5.2.1.8]
